# Vancomycin resistance - Sinorhizobium meliloti SM11
KEGG pathway smx01502
Organism: Sinorhizobium meliloti SM11 (Prokaryotes > Bacteria > Alphaproteobacteria > Sinorhizobium)
Derived from the reference map by orthology, which does not show that the pathway is active here.
Class: Human Diseases > Drug resistance: antimicrobial

Vancomycin (VCM) is a glycopeptide antibiotic agent that inhibits the synthesis of peptidolgycan in the production of bacterial cell walls. It is active in most Gram-positive bacteria and acts by binding to the D-Ala-D-Ala C-terminus of pentapeptide, thus blocking the addition of subunits to the peptidoglycan backbone. The resistance to VCM was first described among enterococci in the late 1980s in Europe. Subsequently, vancomycin-resistant enteococci (VRE) have been observed in many countries. The genes encoding resistance are carried on plasmids that can tranfer themselves from cell to cell and on tranponsons that can jump from plamids to the chromosome. Up to now, at least six resistance operon types are characterized, namely VanA, VanB, VanC, VanD, VanE and VanG. The VanA and VanB operons are detected on plasmids or in the chromosome, whereas the rest are found in the chromosome. In addition, Streptomyces, which is non-pathogenic, non-glycopeptide-producing actinomycete, also shows high-level resistance to VCM. In Streptomyces, novel genes (vanK and vanJ) are characterized with no counterparts found in the resistance clusters of pathogenic bacteria. The expression of vancomycin resistance pathway is induced by the VanS-VanR two component system, and D-Ala-D-Lac or D-Ala-D-Ser dipsipeptides are formed in place of D-Ala-D-Ala dipeptide. Thus, VCM cannot bind to pentadepsipeptide[D-Lac] or pentadepsipeptide[D-Ser]. The D-Ala-D-Lac variation shows high levels of resistance to VCM, especially in VanA type, wheras the D-Ala-D-Ser variation shows low levels of resistance. The modified pepidoglycan can interact with cross-linking enzymes (PBPs), thus cell wall is successfully formed.

## Genes
ddl (SM11_chr1146): D-alanine--D-alanine ligase [K01921; EC 6.3.2.4]
alr (SM11_chr2537): Alanine racemase [K01775; EC 5.1.1.1]
murF (SM11_chr1137): probabable udp-n-acetylmuramoylalanyl-d-glutamyl-2,6-diaminopimelate--d-alanyl-d-alanyl ligase protein [K01929; EC 6.3.2.10]
mraY (SM11_chr1138): phospho-N-acetylmuramoyl-pentapeptide-transferase [K01000; EC 2.7.8.13]
murG (SM11_chr1141): UDP-N-acetylglucosamine--N-acetylmuramyl-(pentapeptide) pyrophosphoryl-undecaprenol N-acetylglucosamine transferase [K02563; EC 2.4.1.227]
